Gut microbiome atlas model msp_0194: Sulfur metabolism
Organism: [Clostridium] sp. 42 12 & CAG:75 (metagenomic species pangenome msp_0194)
3 reactions.
The model file names no subsystems; reactions are grouped by the subsystem or pathway that their identifiers have in BiGG, VMH, KEGG or MetaCyc, so a group may be only a fragment of its pathway.

1. 3'-Phospho-5'-adenylyl sulfate 3'(2')-phosphohydrolase, EC 3.1.3.7
   H2O + 3-phosphoadenylylsulfate => Phosphate + H+ + APS  (cytosol)

2. Sulfur:oxygen oxidoreductase, EC 1.13.11.18
   H2O + O2 + S => H+ + Sulfite  (cytosol)

3. adenosine 3',5'-bisphosphate,sulfite:oxidized-thioredoxin oxidoreductase, EC 1.8.4.8
   3-phosphoadenylylsulfate + trdrd => Adenosine 3-5-bisphosphate + Sulfite + trdox  (cytosol)